One subsystem of AGORA2 Bifidobacterium bifidum BGN4, a genome-scale metabolic model of Bifidobacterium bifidum BGN4, version 2.01: 9 reactions and 3 genes.

1. D-Fructose 1-Phosphate D-Glyceraldehyde-3-Phosphate-Lyase, EC 4.1.2.13
   D-Fructose 1-phosphate ⇌ Dihydroxyacetone phosphate + D-Glyceraldehyde  (cytosol)
   Genes: 484020.6.peg.136
   Rhea 30854; KEGG R02568; MetaNetX MNXR99460

2. L-fuculose 1-phosphate aldolase, EC 4.1.2.17
   L-Fuculose 1-phosphate ⇌ Dihydroxyacetone phosphate + (S)-lactaldehyde  (cytosol)
   MetaNetX MNXR82812

3. L-fucose isomerase, EC 5.3.1.25
   L-fucose ⇌ L-fuculose  (cytosol)
   MetaNetX MNXR2192

4. L-fuculokinase, EC 2.7.1.51
   ATP + L-fuculose → ADP + L-Fuculose 1-phosphate + H+  (cytosol)
   MetaNetX MNXR2193

5. Hexokinase (D-Mannose:ATP), EC 2.7.1.1, 2.7.1.7
   ATP + D-Mannose → ADP + H+ + D-Mannose 6-phosphate  (cytosol)
   Rhea 11031; KEGG R01326; MetaNetX MNXR95795

6. Mannose-6-Phosphate Isomerase, EC 5.3.1.8
   D-Mannose 6-phosphate ⇌ D-Fructose 6-phosphate  (cytosol)
   KEGG R01819; MetaNetX MNXR101382

7. D-Fructose-6-phosphate D-erythrose-4-phosphate-lyase, EC 4.1.2.22
   D-Fructose 6-phosphate + phosphate → Acetyl phosphate + D-Erythrose 4-phosphate + H2O  (cytosol)
   Genes: 484020.6.peg.783
   MetaNetX MNXR84793

8. Hexokinase (D-Fructose:ATP), EC 2.7.1.1, 2.7.1.4
   ATP + D-Fructose → ADP + D-Fructose 6-phosphate + H+  (cytosol)
   KEGG R00867; MetaNetX MNXR100614

9. Alpha-galactosidase (EC 3.2.1.22)
   H2O + mannotriose (beta-1,4) ⇌ D-Galactose + Melibiose  (cytosol)
   Genes: 484020.6.peg.1844
   MetaNetX MNXR79744

Subsystem: Fructose and mannose metabolism